One subsystem of Path2Models BMID000000142691, a genome-scale metabolic model of Synechococcus sp. (strain ATCC 27167 / PCC 6312): 9 reactions and 9 genes.
The model assigns no subsystems; reactions are grouped by the KEGG pathway of their KEGG reaction, so a group may be only a fragment of its pathway. Arrows are two-way because the pipeline did not curate directions.

- ATP + 5-phosphoribosyl diphosphate <=> diphosphate(3-) + 1-(5-phospho-D-ribosyl)-ATP in the intracellular. 1-(5-phospho-D-ribosyl)-ATP:diphosphate phospho-alpha-D-ribosyl-transferase (EC 2.4.2.17), encoded by Syn6312_2526 or Syn6312_2527. KEGG R01071.
- H(+) + diphosphate(3-) + 1-(5-phosphoribosyl)-5'-AMP <=> 1-(5-phospho-D-ribosyl)-ATP + H2O in the intracellular. Phosphoribosyl-ATP pyrophosphohydrolase (EC 3.6.1.31), encoded by Syn6312_3539. KEGG R04035.
- 3-(imidazol-4-yl)-2-oxopropyl phosphate(2-) + L-glutamate <=> L-histidinol phosphate(1-) + 2-oxoglutarate in the intracellular. 5-Amino-2-oxopentanoate:2-oxoglutarate aminotransferase (EC 2.6.1.9), encoded by Syn6312_1610. KEGG R03243.
- 3-(imidazol-4-yl)-2-oxopropyl phosphate(2-) + H2O <=> D-erythro-1-(imidazol-4-yl)glycerol 3-phosphate(2-) in the intracellular. D-erythro-1-(Imidazol-4-yl)glycerol 3-phosphate hydro-lyase (EC 4.2.1.19), encoded by Syn6312_2434. KEGG R03457.
- H(+) + D-erythro-1-(imidazol-4-yl)glycerol 3-phosphate(2-) + 5-amino-1-(5-phospho-D-ribosyl)imidazole-4-carboxamide(2-) + L-glutamate <=> 5-[(5-phospho-1-deoxy-D-ribulos-1-ylimino)methylamino]-1-(5-phospho-D-ribosyl)imidazole-4-carboxamide + L-glutamine zwitterion in the intracellular. R04558 (EC 2.4.2.-, 4.1.3.-), encoded by Syn6312_2330 or Syn6312_1517. KEGG R04558.
- 1-(5-phospho-D-ribosyl)-5-[(5-phospho-D-ribosylamino)methylideneamino]imidazole-4-carboxamide(4-) <=> 5-[(5-phospho-1-deoxy-D-ribulos-1-ylimino)methylamino]-1-(5-phospho-D-ribosyl)imidazole-4-carboxamide in the intracellular. N-(5'-Phospho-D-ribosylformimino)-5-amino-1- (5''-phospho-D-ribosyl)-4-imidazolecarboxamide ketol-isomerase (EC 5.3.1.16), encoded by Syn6312_1899. KEGG R04640.
- 1-(5-phospho-D-ribosyl)-5-[(5-phospho-D-ribosylamino)methylideneamino]imidazole-4-carboxamide(4-) <=> 1-(5-phosphoribosyl)-5'-AMP + H2O in the intracellular. 1-(5-phospho-D-ribosyl)-AMP 1,6-hydrolase (EC 3.5.4.19), encoded by Syn6312_3539. KEGG R04037.
- H2O + L-histidinal + NAD(+) <=> 2 H(+) + NADH(2-) + L-histidine zwitterion in the intracellular. L-histidinal:NAD+ oxidoreductase (EC 1.1.1.23), encoded by Syn6312_1440. KEGG R01163.
- H(+) + NADH(2-) + L-histidinal <=> L-histidinol(1+) + NAD(+) in the intracellular. L-Histidinol:NAD+ oxidoreductase (EC 1.1.1.23), encoded by Syn6312_1440. KEGG R03012.

Subsystem: Histidine metabolism